2-Oxocarboxylic acid metabolism - Enterobacter cloacae subsp. cloacae ATCC 13047
KEGG pathway enc01210
Organism: Enterobacter cloacae subsp. cloacae ATCC 13047 (Prokaryotes > Bacteria > Enterobacteria > Enterobacter)
The steps and any description are KEGG's general ones. This genome's genes are matched to them by orthology.
Class: Pathway map

## Valine/isoleucine biosynthesis, pyruvate => valine / 2-oxobutanoate => isoleucine (module M00019, complete in this genome)
Step 1: Pyruvate => (S)-2-Acetolactate. (S)-2-Acetolactate + CO2 <=> 2 Pyruvate (R00226, EC 2.2.1.6). Catalysed by acetolactate synthase I/II/III large subunit: ECL_00034, ECL_00874, ECL_03126, ECL_04252, ECL_05014; acetolactate synthase I/III small subunit: ECL_00035, ECL_00875; acetolactate synthase II small subunit: ECL_05013.
Step 2: (S)-2-Acetolactate <=> 3-Hydroxy-3-methyl-2-oxobutanoic acid (R05071, EC 1.1.1.86). Catalysed by ketol-acid reductoisomerase: ECL_05008.
Step 3: 3-Hydroxy-3-methyl-2-oxobutanoic acid => (R)-2,3-Dihydroxy-3-methylbutanoate. (R)-2,3-Dihydroxy-3-methylbutanoate + NADP+ <=> 3-Hydroxy-3-methyl-2-oxobutanoic acid + NADPH + H+ (R04440, EC 1.1.1.86). Catalysed by ketol-acid reductoisomerase: ECL_05008.
  Alternative to steps 2-3: (S)-2-Acetolactate => (R)-2,3-Dihydroxy-3-methylbutanoate. (R)-2,3-Dihydroxy-3-methylbutanoate + NADP+ <=> (S)-2-Acetolactate + NADPH + H+ (R04439, EC 1.1.1.86). Catalysed by ketol-acid reductoisomerase: ECL_05008.
Step 4: (R)-2,3-Dihydroxy-3-methylbutanoate => 3-Methyl-2-oxobutanoic acid. (R)-2,3-Dihydroxy-3-methylbutanoate <=> 3-Methyl-2-oxobutanoic acid + H2O (R04441, EC 4.2.1.9). Catalysed by dihydroxy-acid dehydratase: ECL_05011.
Step 5: 3-Methyl-2-oxobutanoic acid <=> L-Valine. L-Valine + 2-Oxoglutarate <=> 3-Methyl-2-oxobutanoic acid + L-Glutamate (R01214, EC 2.6.1.42). Catalysed by branched-chain amino acid aminotransferase: ECL_05012.
Step 6: New starting compound: 2-Oxobutanoate => (S)-2-Aceto-2-hydroxybutanoate. Pyruvate + 2-Oxobutanoate <=> (S)-2-Aceto-2-hydroxybutanoate + CO2 (R08648, EC 2.2.1.6). Catalysed by acetolactate synthase I/II/III large subunit: ECL_00034, ECL_00874, ECL_03126, ECL_04252, ECL_05014; acetolactate synthase I/III small subunit: ECL_00035, ECL_00875; acetolactate synthase II small subunit: ECL_05013.
Step 7: (S)-2-Aceto-2-hydroxybutanoate <=> (R)-3-Hydroxy-3-methyl-2-oxopentanoate (R05069, EC 1.1.1.86). Catalysed by ketol-acid reductoisomerase: ECL_05008.
Step 8: (R)-3-Hydroxy-3-methyl-2-oxopentanoate => (R)-2,3-Dihydroxy-3-methylpentanoate. (R)-2,3-Dihydroxy-3-methylpentanoate + NADP+ <=> (R)-3-Hydroxy-3-methyl-2-oxopentanoate + NADPH + H+ (R05068, EC 1.1.1.86). Catalysed by ketol-acid reductoisomerase: ECL_05008.
Step 9: (R)-2,3-Dihydroxy-3-methylpentanoate => (S)-3-Methyl-2-oxopentanoic acid. (R)-2,3-Dihydroxy-3-methylpentanoate <=> (S)-3-Methyl-2-oxopentanoic acid + H2O (R05070, EC 4.2.1.9). Catalysed by dihydroxy-acid dehydratase: ECL_05011.
Step 10: (S)-3-Methyl-2-oxopentanoic acid <=> L-Isoleucine. L-Isoleucine + 2-Oxoglutarate <=> (S)-3-Methyl-2-oxopentanoic acid + L-Glutamate (R02199, EC 2.6.1.42). Catalysed by branched-chain amino acid aminotransferase: ECL_05012.

## Citrate cycle, first carbon oxidation, oxaloacetate => 2-oxoglutarate (module M00010, complete in this genome)
Step 1: Oxaloacetate + Acetyl-CoA => Citrate. Citrate + CoA <=> Acetyl-CoA + H2O + Oxaloacetate (R00351, EC 2.3.3.1). Catalysed by citrate synthase: ECL_03012.
Step 2: Citrate => Isocitrate. Citrate <=> cis-Aconitate + H2O (R01325, EC 4.2.1.3). Catalysed by aconitate hydratase 2 / 2-methylisocitrate dehydratase: ECL_00918; aconitate hydratase A / 2-methylisocitrate dehydratase: ECL_01743. Then: Isocitrate <=> cis-Aconitate + H2O (R01900, EC 4.2.1.3). Catalysed by aconitate hydratase 2 / 2-methylisocitrate dehydratase: ECL_00918; aconitate hydratase A / 2-methylisocitrate dehydratase: ECL_01743. Alternatively: Citrate <=> Isocitrate (R01324, EC 4.2.1.3). Catalysed by aconitate hydratase 2 / 2-methylisocitrate dehydratase: ECL_00918; aconitate hydratase A / 2-methylisocitrate dehydratase: ECL_01743.
Step 3: Isocitrate => 2-Oxoglutarate. Isocitrate + NADP+ <=> Oxalosuccinate + NADPH + H+ (R01899, EC 1.1.1.42). Catalysed by isocitrate dehydrogenase: ECL_02498. Then: Oxalosuccinate <=> 2-Oxoglutarate + CO2 (R00268, EC 1.1.1.42). Catalysed by isocitrate dehydrogenase: ECL_02498. Alternatively: Isocitrate + NADP+ <=> 2-Oxoglutarate + CO2 + NADPH + H+ (R00267, EC 1.1.1.42). Catalysed by isocitrate dehydrogenase: ECL_02498.

## Ornithine biosynthesis, glutamate => ornithine (module M00028, complete in this genome)
Step 1: L-Glutamate => N-Acetyl-L-glutamate. Acetyl-CoA + L-Glutamate <=> CoA + N-Acetyl-L-glutamate (R00259, EC 2.3.1.1). Catalysed by amino-acid N-acetyltransferase: ECL_04141.
Step 2: N-Acetyl-L-glutamate => N-Acetyl-L-glutamate 5-phosphate. ATP + N-Acetyl-L-glutamate <=> ADP + N-Acetyl-L-glutamate 5-phosphate (R02649, EC 2.7.2.8). Catalysed by acetylglutamate kinase: ECL_05029.
Step 3: N-Acetyl-L-glutamate 5-phosphate => N-Acetyl-L-glutamate 5-semialdehyde. N-Acetyl-L-glutamate 5-semialdehyde + Orthophosphate + NADP+ <=> N-Acetyl-L-glutamate 5-phosphate + NADPH + H+ (R03443, EC 1.2.1.38). Catalysed by N-acetyl-gamma-glutamyl-phosphate reductase: ECL_05030.
Step 4: N-Acetyl-L-glutamate 5-semialdehyde => N-Acetylornithine. N-Acetylornithine + 2-Oxoglutarate <=> N-Acetyl-L-glutamate 5-semialdehyde + L-Glutamate (R02283, EC 2.6.1.11). Catalysed by acetylornithine/N-succinyldiaminopimelate aminotransferase: ECL_04736.
Step 5: N-Acetylornithine => L-Ornithine. N-Acetylornithine + H2O <=> Acetate + L-Ornithine (R00669, EC 3.5.1.16). Catalysed by acetylornithine deacetylase: ECL_05031.

## Leucine biosynthesis, 2-oxoisovalerate => 2-oxoisocaproate (module M00432, complete in this genome)
Step 1: 3-Methyl-2-oxobutanoic acid + Acetyl-CoA => alpha-Isopropylmalate. alpha-Isopropylmalate + CoA <=> Acetyl-CoA + 3-Methyl-2-oxobutanoic acid + H2O (R01213, EC 2.3.3.13). Catalysed by 2-isopropylmalate synthase: ECL_00872, ECL_04024.
Step 2: alpha-Isopropylmalate => (2R,3S)-3-Isopropylmalate. alpha-Isopropylmalate <=> 2-Isopropylmaleate + H2O (R03968, EC 4.2.1.33). Catalysed by 3-isopropylmalate/(R)-2-methylmalate dehydratase large subunit: ECL_00870, ECL_03970; 3-isopropylmalate/(R)-2-methylmalate dehydratase small subunit: ECL_00869, ECL_03969. Then: (2R,3S)-3-Isopropylmalate <=> 2-Isopropylmaleate + H2O (R04001, EC 4.2.1.33). Catalysed by 3-isopropylmalate/(R)-2-methylmalate dehydratase large subunit: ECL_00870, ECL_03970; 3-isopropylmalate/(R)-2-methylmalate dehydratase small subunit: ECL_00869, ECL_03969.
Step 3: (2R,3S)-3-Isopropylmalate => 4-Methyl-2-oxopentanoate. (2R,3S)-3-Isopropylmalate + NAD+ <=> (2S)-2-Isopropyl-3-oxosuccinate + NADH + H+ (R04426, EC 1.1.1.85). Catalysed by 3-isopropylmalate dehydrogenase: ECL_00871. Then: 4-Methyl-2-oxopentanoate + CO2 <=> (2S)-2-Isopropyl-3-oxosuccinate (R01652). Non-enzymatic.

## Pyruvate oxidation, pyruvate => acetyl-CoA (module M00307, complete in this genome)
Step 1: Pyruvate + Thiamin diphosphate => 2-(alpha-Hydroxyethyl)thiamine diphosphate. Pyruvate + Thiamin diphosphate <=> 2-(alpha-Hydroxyethyl)thiamine diphosphate + CO2 (R00014, EC 1.2.4.1, 2.2.1.6). Catalysed by pyruvate dehydrogenase E1 component: aceE (ECL_00913); acetolactate synthase I/II/III large subunit: ECL_00034, ECL_00874, ECL_03126, ECL_04252, ECL_05014; acetolactate synthase I/III small subunit: ECL_00035, ECL_00875; acetolactate synthase II small subunit: ECL_05013.
Step 2: 2-(alpha-Hydroxyethyl)thiamine diphosphate + Enzyme N6-(lipoyl)lysine <=> [Dihydrolipoyllysine-residue acetyltransferase] S-acetyldihydrolipoyllysine + Thiamin diphosphate (R03270, EC 1.2.4.1). Catalysed by pyruvate dehydrogenase E1 component: aceE.
Step 3: [Dihydrolipoyllysine-residue acetyltransferase] S-acetyldihydrolipoyllysine => Acetyl-CoA + Enzyme N6-(dihydrolipoyl)lysine. Acetyl-CoA + Enzyme N6-(dihydrolipoyl)lysine <=> CoA + [Dihydrolipoyllysine-residue acetyltransferase] S-acetyldihydrolipoyllysine (R02569, EC 2.3.1.12). Catalysed by pyruvate dehydrogenase E2 component (dihydrolipoyllysine-residue acetyltransferase): aceF (ECL_00914).
  Alternative to steps 1-3: Pyruvate => Acetyl-CoA. Pyruvate + CoA + NAD+ <=> Acetyl-CoA + CO2 + NADH + H+ (R00209, EC 1.2.1.104). Catalysed by pyruvate dehydrogenase E1 component: aceE; dihydrolipoyl dehydrogenase: lpd (ECL_00915); pyruvate dehydrogenase E2 component (dihydrolipoyllysine-residue acetyltransferase): aceF. Alternatively: 2 Reduced ferredoxin + Acetyl-CoA + CO2 + 2 H+ <=> 2 Oxidized ferredoxin + Pyruvate + CoA (R01196, EC 1.2.7.1). Catalysed by pyruvate-ferredoxin/flavodoxin oxidoreductase: ECL_01839. Alternatively: Pyruvate + CoA + Oxidized flavodoxin <=> Acetyl-CoA + CO2 + Reduced flavodoxin (R10866, EC 1.2.8.1). Catalysed by pyruvate-ferredoxin/flavodoxin oxidoreductase: ECL_01839.
Step 4: Enzyme N6-(dihydrolipoyl)lysine => Enzyme N6-(lipoyl)lysine. Enzyme N6-(dihydrolipoyl)lysine + NAD+ <=> Enzyme N6-(lipoyl)lysine + NADH + H+ (R07618, EC 1.8.1.4). Catalysed by dihydrolipoyl dehydrogenase: lpd.

## Ectoine biosynthesis, aspartate => ectoine (module M00033, partly present)
Step 1: L-Aspartate => 4-Phospho-L-aspartate. ATP + L-Aspartate <=> ADP + 4-Phospho-L-aspartate (R00480, EC 2.7.2.4). Catalysed by aspartate kinase: ECL_00276.
Step 2: 4-Phospho-L-aspartate => L-Aspartate 4-semialdehyde. L-Aspartate 4-semialdehyde + Orthophosphate + NADP+ <=> 4-Phospho-L-aspartate + NADPH + H+ (R02291, EC 1.2.1.11). Catalysed by aspartate-semialdehyde dehydrogenase: ECL_02168, ECL_04795.
Step 3: L-Aspartate 4-semialdehyde => L-2,4-Diaminobutanoate. L-Glutamate + L-Aspartate 4-semialdehyde <=> 2-Oxoglutarate + L-2,4-Diaminobutanoate (R06977, EC 2.6.1.76). Catalysed by diaminobutyrate-2-oxoglutarate transaminase: ECL_03421.
Step 4: L-2,4-Diaminobutanoate => N(gamma)-Acetyldiaminobutyrate. Reaction R06978. No gene is listed for this step.
Step 5: N(gamma)-Acetyldiaminobutyrate => Ectoine. Reaction R06979. No gene is listed for this step.

## Isoleucine biosynthesis, pyruvate => 2-oxobutanoate (module M00535, partly present)
Step 1: Pyruvate => (R)-2-Methylmalate. Reaction R07399. No gene is listed for this step.
Step 2: (R)-2-Methylmalate => 2-Methylmaleate. (R)-2-Methylmalate <=> 2-Methylmaleate + H2O (R03896, EC 4.2.1.35). Catalysed by 3-isopropylmalate/(R)-2-methylmalate dehydratase large subunit: ECL_00870, ECL_03970; 3-isopropylmalate/(R)-2-methylmalate dehydratase small subunit: ECL_00869, ECL_03969.
Step 3: 2-Methylmaleate => D-erythro-3-Methylmalate. 2-Methylmaleate + H2O <=> D-erythro-3-Methylmalate (R03898, EC 4.2.1.35). Catalysed by 3-isopropylmalate/(R)-2-methylmalate dehydratase large subunit: ECL_00870, ECL_03970; 3-isopropylmalate/(R)-2-methylmalate dehydratase small subunit: ECL_00869, ECL_03969.
Step 4: D-erythro-3-Methylmalate => 2-Oxobutanoate. 2-Oxobutanoate + CO2 + NADH + H+ <=> D-erythro-3-Methylmalate + NAD+ (R00994, EC 1.1.1.85). Catalysed by 3-isopropylmalate dehydrogenase: ECL_00871.

## Further reactions
  2-Oxoglutarate <=> L-Glutamate. L-Alanine + 2-Oxoglutarate <=> Pyruvate + L-Glutamate (R00258, EC 2.6.1.2). Catalysed by alanine-synthesizing transaminase: ECL_03634.
  Links 2-Oxoglutarate + L-Phenylalanine and L-Glutamate + Phenylpyruvate. L-Phenylalanine + 2-Oxoglutarate <=> Phenylpyruvate + L-Glutamate (R00694, EC 2.6.1.1). Catalysed by aspartate aminotransferase: ECL_02725.
  Links 2-Oxoglutarate + L-Tyrosine and L-Glutamate + 3-(4-Hydroxyphenyl)pyruvate. L-Tyrosine + 2-Oxoglutarate <=> 3-(4-Hydroxyphenyl)pyruvate + L-Glutamate (R00734, EC 2.6.1.1). Catalysed by aspartate aminotransferase: ECL_02725.
  2-Oxoglutarate => Succinyl-CoA. 2-Oxoglutarate + CoA + NAD+ <=> Succinyl-CoA + CO2 + NADH + H+ (R08549, EC 1.2.1.105). Catalysed by 2-oxoglutarate dehydrogenase E1 component: sucA (ECL_03006), sucA (ECL_03007); dihydrolipoyl dehydrogenase: lpd; 2-oxoglutarate dehydrogenase E2 component (dihydrolipoamide succinyltransferase): sucB (ECL_03005).
  2-Oxoadipate => Glutaryl-CoA. 2-Oxoadipate + CoA + NAD+ <=> Glutaryl-CoA + CO2 + NADH + H+ (R01933, EC 1.2.1.-). Catalysed by dihydrolipoyl dehydrogenase: lpd; 2-oxoglutarate dehydrogenase E2 component (dihydrolipoamide succinyltransferase): sucB.
  2-Oxoadipate <=> L-2-Aminoadipate. L-2-Aminoadipate + 2-Oxoglutarate <=> 2-Oxoadipate + L-Glutamate (R01939, EC 2.6.1.39). Catalysed by 2-aminoadipate transaminase: ECL_03989.
  (S)-2-Acetolactate => (R)-Acetoin. (S)-2-Acetolactate <=> (R)-Acetoin + CO2 (R02948, EC 4.1.1.5). Catalysed by acetolactate decarboxylase: ECL_03127.
  3-Methyl-2-oxobutanoic acid => 2-Methylpropanoyl-CoA. 3-Methyl-2-oxobutanoic acid + CoA + NAD+ <=> 2-Methylpropanoyl-CoA + CO2 + NADH + H+ (R01210, EC 1.2.1.25). Catalysed by dihydrolipoyl dehydrogenase: lpd.
  2-Oxobutanoate <=> (S)-2-Aminobutanoate. (S)-2-Aminobutanoate + 2-Oxoglutarate <=> 2-Oxobutanoate + L-Glutamate (R10991, EC 2.6.1.42). Catalysed by branched-chain amino acid aminotransferase: ECL_05012.
  (S)-3-Methyl-2-oxopentanoic acid => (S)-2-Methylbutanoyl-CoA. (S)-3-Methyl-2-oxopentanoic acid + CoA + NAD+ <=> (S)-2-Methylbutanoyl-CoA + CO2 + NADH + H+ (R03171, EC 1.2.1.25). Catalysed by dihydrolipoyl dehydrogenase: lpd.
  Oxaloacetate <=> L-Aspartate. L-Aspartate + 2-Oxoglutarate <=> Oxaloacetate + L-Glutamate (R00355, EC 2.6.1.1). Catalysed by aspartate aminotransferase: ECL_02725.
  alpha-Isopropylmalate => (2R,3S)-3-Isopropylmalate. (2R,3S)-3-Isopropylmalate <=> alpha-Isopropylmalate (R10170, EC 4.2.1.33). Catalysed by 3-isopropylmalate/(R)-2-methylmalate dehydratase large subunit: ECL_00870, ECL_03970; 3-isopropylmalate/(R)-2-methylmalate dehydratase small subunit: ECL_00869, ECL_03969.
  (2R,3S)-3-Isopropylmalate => 4-Methyl-2-oxopentanoate. (2R,3S)-3-Isopropylmalate + NAD+ <=> 4-Methyl-2-oxopentanoate + CO2 + NADH + H+ (R10052, EC 1.1.1.85). Catalysed by 3-isopropylmalate dehydrogenase: ECL_00871.
  4-Methyl-2-oxopentanoate <=> L-Leucine. L-Leucine + 2-Oxoglutarate <=> 4-Methyl-2-oxopentanoate + L-Glutamate (R01090, EC 2.6.1.42). Catalysed by branched-chain amino acid aminotransferase: ECL_05012.
  4-Methyl-2-oxopentanoate => 3-Methylbutanoyl-CoA. 4-Methyl-2-oxopentanoate + CoA + NAD+ <=> 3-Methylbutanoyl-CoA + CO2 + NADH + H+ (R01651, EC 1.2.1.25). Catalysed by dihydrolipoyl dehydrogenase: lpd.
  L-Alanine <=> Pyruvate. L-Alanine + Glyoxylate <=> Pyruvate + Glycine (R00369, EC 2.6.1.-). Catalysed by 2-aminoadipate transaminase: ECL_03989.
  2-(2'-Methylthio)ethylmalic acid <=> 3-(2'-Methylthio)ethylmalic acid (R08620, EC 4.2.1.170). Catalysed by 3-isopropylmalate/(R)-2-methylmalate dehydratase large subunit: ECL_00870, ECL_03970.
  Links 2-Oxo-5-methylthiopentanoic acid and Homomethionine. 2-Oxo-5-methylthiopentanoic acid + L-Amino acid <=> Homomethionine + 2-Oxo acid (R08622, EC 2.6.1.-). Catalysed by branched-chain amino acid aminotransferase: ECL_05012.
  2-(3'-Methylthio)propylmalic acid <=> 3-(3'-Methylthio)propylmalic acid (R08624, EC 4.2.1.170). Catalysed by 3-isopropylmalate/(R)-2-methylmalate dehydratase large subunit: ECL_00870, ECL_03970.
  Links 2-Oxo-6-methylthiohexanoic acid and Dihomomethionine. 2-Oxo-6-methylthiohexanoic acid + L-Amino acid <=> Dihomomethionine + 2-Oxo acid (R08626, EC 2.6.1.-). Catalysed by branched-chain amino acid aminotransferase: ECL_05012.
  2-(4'-Methylthio)butylmalic acid <=> 3-(4'-Methylthio)butylmalic acid (R08628, EC 4.2.1.170). Catalysed by 3-isopropylmalate/(R)-2-methylmalate dehydratase large subunit: ECL_00870, ECL_03970.
  2-(5'-Methylthio)pentylmalic acid <=> 3-(5'-Methylthio)pentylmalic acid (R08634, EC 4.2.1.170). Catalysed by 3-isopropylmalate/(R)-2-methylmalate dehydratase large subunit: ECL_00870, ECL_03970.
  2-(6'-Methylthio)hexylmalic acid <=> 3-(6'-Methylthio)hexylmalic acid (R08641, EC 4.2.1.170). Catalysed by 3-isopropylmalate/(R)-2-methylmalate dehydratase large subunit: ECL_00870, ECL_03970.
  2-(7'-Methylthio)heptylmalic acid <=> 3-(7'-Methylthio)heptylmalic acid (R08645, EC 4.2.1.170). Catalysed by 3-isopropylmalate/(R)-2-methylmalate dehydratase large subunit: ECL_00870, ECL_03970.

## Modules complete in this genome
  Valine/isoleucine biosynthesis, pyruvate => valine / 2-oxobutanoate => isoleucine (M00019)
  Ornithine biosynthesis, glutamate => ornithine (M00028)
  Citrate cycle, first carbon oxidation, oxaloacetate => 2-oxoglutarate (M00010)
  Citrate cycle, second carbon oxidation, 2-oxoglutarate => oxaloacetate (M00011)
  Leucine biosynthesis, 2-oxoisovalerate => 2-oxoisocaproate (M00432)
  Pyruvate oxidation, pyruvate => acetyl-CoA (M00307)
